Pathway: Glycerolipid metabolism - Corynebacterium sp. ATCC 6931
KEGG pathway coa00561
Organism: Corynebacterium sp. ATCC 6931 (Prokaryotes > Bacteria > Actinomycetota > Corynebacterium)
Derived from the reference map by orthology, which does not show that the pathway is active here.
Class: Metabolism > Lipid metabolism

## Acylglycerol degradation (module M00098, partly present)
1. Triacylglycerol => 1,2-Diacyl-sn-glycerol. Triacylglycerol + H2O <=> 1,2-Diacyl-sn-glycerol + Fatty acid (R02250, EC 3.1.1.3). Catalysed by triacylglycerol lipase: DR71_744.
2. 1,2-Diacyl-sn-glycerol => 1-Acylglycerol. 1,2-Diacyl-sn-glycerol + H2O <=> 1-Acylglycerol + Fatty acid (R02687, EC 3.1.1.3). Catalysed by triacylglycerol lipase: DR71_744.
3. 1-Acylglycerol => Glycerol. Reaction R01351. No gene is listed for this step.

## Further reactions
- 1-Acyl-sn-glycerol 3-phosphate => Phosphatidate. Phosphatidate + CoA <=> 1-Acyl-sn-glycerol 3-phosphate + Acyl-CoA (R02241, EC 2.3.1.51). Catalysed by 1-acyl-sn-glycerol-3-phosphate acyltransferase: DR71_313.
- 1,2-Diacyl-sn-glycerol => Triacylglycerol. Triacylglycerol + CoA <=> 1,2-Diacyl-sn-glycerol + Acyl-CoA (R02251, EC 2.3.1.20). Catalysed by diacylglycerol O-acyltransferase / trehalose O-mycolyltransferase / mycolyltransferase Ag85: DR71_966, DR71_970.
- sn-Glycerol 3-phosphate => Glycerol. sn-Glycerol 3-phosphate + H2O <=> Glycerol + Orthophosphate (R00841, EC 3.1.3.21). Catalysed by glycerol-1-phosphatase: DR71_147.
- Glycerol => sn-Glycerol 3-phosphate. ATP + Glycerol <=> ADP + sn-Glycerol 3-phosphate (R00847, EC 2.7.1.30). Catalysed by glycerol kinase: glpK (DR71_979).
- 1,2-Diacyl-sn-glycerol => Phosphatidate. ATP + 1,2-Diacyl-sn-glycerol <=> ADP + Phosphatidate (R02240, EC 2.7.1.107). Catalysed by diacylglycerol kinase (ATP): dagK (DR71_436).
